One subsystem of AAA028G02 (celawson87/reverseEcology), a genome-scale metabolic model of an organism or community that the file does not name: 11 reactions and 7 genes.
The model file names no subsystems; reactions are grouped by the subsystem or pathway that their identifiers have in BiGG, VMH, KEGG or MetaCyc, so a group may be only a fragment of its pathway.

- H2O + GTP → Formamidopyrimidine nucleoside triphosphate in the cytosol. GTP 7,8-8,9-dihydrolase (EC 3.5.4.16), encoded by AAA028G02_CDS_1632.
- H2O + Formamidopyrimidine nucleoside triphosphate ⇌ Formate + H+ + 2,5-Diaminopyrimidine nucleoside triphosphate in the cytosol. Formamidopyrimidine nucleoside triphosphate 7,8-8,9-dihydrolase (EC 3.5.4.16), encoded by AAA028G02_CDS_1632.
- 2,5-Diaminopyrimidine nucleoside triphosphate ⇌ 2,5-Diamino-6-(5'-triphosphoryl-3',4'-trihydroxy-2'-oxopentyl)- amino-4-oxopyrimidine in the cytosol. GTP 7,8-8,9-dihydrolase (EC 3.5.4.16), encoded by AAA028G02_CDS_1632.
- 2,5-Diamino-6-(5'-triphosphoryl-3',4'-trihydroxy-2'-oxopentyl)- amino-4-oxopyrimidine → H2O + 7,8-Dihydroneopterin 3'-triphosphate in the cytosol. 2-Amino-4-hydroxy-6-(erythro-1,2,3-trihydroxypropyl) (EC 3.5.4.16), encoded by AAA028G02_CDS_1632.
- Dihydroneopterin ⇌ Glycolaldehyde + 6-hydroxymethyl dihydropterin in the cytosol. 2-Amino-4-hydroxy-6-(D-erythro-1,2,3-trihydroxypropyl)-7,8- (EC 4.1.2.25), encoded by AAA028G02_CDS_1630.
- ABEE + 6-hydroxymethyl dihydropterin ⇌ H2O + Dihydropteroate in the cytosol. 2-Amino-4-hydroxy-6-hydroxymethyl-7,8-dihydropteridine:4- (EC 2.5.1.15), encoded by AAA028G02_CDS_1631.
- ATP + L-Glutamate + Dihydropteroate → ADP + Phosphate + H+ + Dihydrofolate in the cytosol. 7,8-dihydropteroate:L-glutamate ligase (ADP-forming) (EC 6.3.2.12, 6.3.2.17), encoded by AAA028G02_CDS_2042 and AAA028G02_CDS_2042.
- ATP + 6-hydroxymethyl dihydropterin ⇌ AMP + 2-Amino-4-hydroxy-6-hydroxymethyl-7-8-dihydropteridinediphosphate in the cytosol. ATP:2-amino-4-hydroxy-6-hydroxymethyl-7,8-dihydropteridine (EC 2.7.6.3), encoded by AAA028G02_CDS_1629.
- ABEE + 2-Amino-4-hydroxy-6-hydroxymethyl-7-8-dihydropteridinediphosphate → PPi + Dihydropteroate in the cytosol. 2-Amino-4-hydroxy-6-hydroxymethyl-7,8-dihydropteridine- (EC 2.5.1.15), encoded by AAA028G02_CDS_1631.
- L-Glutamine + Chorismate ⇌ L-Glutamate + ADC in the cytosol. chorismate:L-glutamine aminotransferase (EC 2.6.1.85), encoded by AAA028G02_CDS_2232 or AAA028G02_CDS_1934 or AAA028G02_CDS_1934.
- ATP + L-Glutamate + Tetrahydrofolate → ADP + Phosphate + H+ + THF-L-glutamate in the cytosol. Tetrahydrofolate:L-glutamate gamma-ligase (ADP-forming) (EC 6.3.2.17), encoded by AAA028G02_CDS_2042 and AAA028G02_CDS_2042.

Subsystem: Folate biosynthesis